AGORA2 Escherichia coli FRIK1997: Ascorbate and aldarate metabolism
Organism: Escherichia coli FRIK1997
8 reactions and 13 genes.

1. 2-Dehydro-3-deoxy-L-arabinonate hydro-lyase, EC 4.2.1.43
   2-Dehydro-3-deoxy-L-pentonate -> 2,5-Dioxopentanoate + Water  (cytosol)
   Genes: BC48_RS15560 or WP_000169624.1 or BC48_RS15655 or WP_000048190.1
   MetaNetX MNXR7131

2. L-ascorbate 6-phosphate lactonase, EC 3.1.1.-
   L-ascorbate-6-phosphate + Water -> 3-keto-L-gulonate-6-phosphate + proton  (cytosol)
   Genes: BC48_RS27935
   MetaNetX MNXR68413

3. galactarate dehydratase, EC 4.2.1.42
   D-Galactarate -> 5-Dehydro-4-deoxy-D-glucarate + Water  (cytosol)
   Genes: BC48_RS21835 or (BC48_RS25745 or WP_001226597.1)
   MetaNetX MNXR2498

4. 5-dehydro-4-deoxyglucarate aldolase, EC 4.1.2.20
   5-Dehydro-4-deoxy-D-glucarate -> 2-Hydroxy-3-oxopropanoate + Pyruvate  (cytosol)
   Genes: BC48_RS21825
   MetaNetX MNXR2674

5. 2-dehydro-3-deoxyglucarate aldolase (EC 4.1.2.20)
   2-Hydroxy-3-oxopropanoate + Pyruvate <-> 2-Dehydro-3-deoxy-D-glucarate  (cytosol)
   Genes: BC48_RS21825
   MetaNetX MNXR6097

6. glucarate dehydratase, EC 4.2.1.40
   D-glucarate(2-) -> 5-Dehydro-4-deoxy-D-glucarate + Water  (cytosol)
   Genes: BC48_RS19965 or WP_000250627.1 or WP_000098255.1
   MetaNetX MNXR2675

7. D-glucarate hydro-lyase, EC 4.2.1.40
   D-glucarate(2-) -> 2-Dehydro-3-deoxy-D-glucarate + Water  (cytosol)
   Genes: BC48_RS19965 or WP_000250627.1 or WP_000098255.1
   MetaNetX MNXR17798

8. L-Gulono-1,4-lactone lactonohydrolase
   L-gulono-1,4-lactone + Water <-> L-gulonate + proton  (cytosol)
   Genes: WP_000635546.1

Genes: BC48_RS15560, WP_000169624.1, BC48_RS15655, WP_000048190.1, BC48_RS21825, BC48_RS27935, BC48_RS21835, BC48_RS25745, WP_001226597.1, BC48_RS19965, WP_000250627.1, WP_000098255.1, WP_000635546.1